Pathway: Carbon fixation pathways in prokaryotes - Francisella philomiragia GA01-2801
KEGG pathway fpj00720
Organism: Francisella philomiragia GA01-2801 (Prokaryotes > Bacteria > other Gammaproteobacteria > Francisella)
Derived from the reference map by orthology, which does not show that the pathway is active here.
Class: Metabolism > Energy metabolism

[Phosphate acetyltransferase-acetate kinase pathway, acetyl-CoA => acetate (module M00579, complete in this genome)]
1. Acetyl-CoA <=> Acetyl phosphate. Acetyl-CoA + Orthophosphate <=> CoA + Acetyl phosphate (R00230, EC 2.3.1.8). Catalysed by phosphate acetyltransferase: pta (LA02_577).
2. Acetyl phosphate <=> Acetate. ATP + Acetate <=> ADP + Acetyl phosphate (R00315, EC 2.7.2.1). Catalysed by acetate kinase: ackA (LA02_576).

[Reductive citrate cycle (Arnon-Buchanan cycle) (module M00173, partly present)]
1. Acetyl-CoA => Pyruvate. Reaction R01196 or R10866. No gene is listed for this step.
2. Pyruvate => Phosphoenolpyruvate. ATP + Pyruvate + Orthophosphate <=> AMP + Phosphoenolpyruvate + Diphosphate (R00206, EC 2.7.9.1). Catalysed by pyruvate, orthophosphate dikinase: ppdK (LA02_508).
3. Phosphoenolpyruvate => Oxaloacetate. Orthophosphate + Oxaloacetate <=> H2O + Phosphoenolpyruvate + CO2 (R00345, EC 4.1.1.31). Catalysed by phosphoenolpyruvate carboxylase: LA02_228.
4. Oxaloacetate => (S)-Malate. (S)-Malate + NAD+ <=> Oxaloacetate + NADH + H+ (R00342, EC 1.1.1.37). Catalysed by malate dehydrogenase: mdh (LA02_1316).
5. (S)-Malate <=> Fumarate. (S)-Malate <=> Fumarate + H2O (R01082, EC 4.2.1.2). Catalysed by fumarate hydratase, class I: LA02_101; fumarate hydratase, class II: fumC (LA02_219).
6. Fumarate <=> Succinate. Quinone + Succinate <=> Hydroquinone + Fumarate (R02164, EC 1.3.5.1). Catalysed by succinate dehydrogenase flavoprotein subunit: sdhA (LA02_280); succinate dehydrogenase iron-sulfur subunit: LA02_279; succinate dehydrogenase cytochrome b subunit: sdhC (LA02_282); succinate dehydrogenase membrane anchor subunit: sdhD (LA02_281).
7. Succinate => Succinyl-CoA. ATP + Succinate + CoA <=> ADP + Orthophosphate + Succinyl-CoA (R00405, EC 6.2.1.5). Catalysed by succinyl-CoA synthetase alpha subunit: sucD (LA02_1857); succinyl-CoA synthetase beta subunit: sucC (LA02_1856).
8. Succinyl-CoA => 2-Oxoglutarate. Reaction R01197. No gene is listed for this step.
9. 2-Oxoglutarate => Isocitrate. Isocitrate + NADP+ <=> 2-Oxoglutarate + CO2 + NADPH + H+ (R00267, EC 1.1.1.42). Catalysed by isocitrate dehydrogenase: LA02_859.
10. Isocitrate => cis-Aconitate. Isocitrate <=> cis-Aconitate + H2O (R01900, EC 4.2.1.3). Catalysed by aconitate hydratase: acnA (LA02_640).
11. cis-Aconitate => Citrate. Citrate <=> cis-Aconitate + H2O (R01325, EC 4.2.1.3). Catalysed by aconitate hydratase: acnA.
12. Citrate => (3S)-Citryl-CoA. Reaction R01322. No gene is listed for this step.
13. (3S)-Citryl-CoA => Oxaloacetate + Acetyl-CoA. Reaction R00354. No gene is listed for this step.

[Further reactions]
* Acetyl-CoA => Malonyl-CoA. ATP + Acetyl-CoA + HCO3- <=> ADP + Orthophosphate + Malonyl-CoA (R00742, EC 6.4.1.2). Catalysed by acetyl-CoA carboxylase, biotin carboxylase subunit: accC (LA02_1885); acetyl-CoA carboxylase carboxyl transferase subunit alpha: accA (LA02_790); acetyl-CoA carboxylase carboxyl transferase subunit beta: accD (LA02_160); acetyl-CoA carboxylase biotin carboxyl carrier protein: accB (LA02_1886).
* 10-Formyltetrahydrofolate => 5,10-Methenyltetrahydrofolate. 5,10-Methenyltetrahydrofolate + H2O <=> 10-Formyltetrahydrofolate + H+ (R01655, EC 3.5.4.9). Catalysed by methylenetetrahydrofolate dehydrogenase (NADP+) / methenyltetrahydrofolate cyclohydrolase: folD (LA02_26).
* 5,10-Methenyltetrahydrofolate => 5,10-Methylenetetrahydrofolate. 5,10-Methylenetetrahydrofolate + NADP+ <=> 5,10-Methenyltetrahydrofolate + NADPH (R01220, EC 1.5.1.5). Catalysed by methylenetetrahydrofolate dehydrogenase (NADP+) / methenyltetrahydrofolate cyclohydrolase: folD.
* Acetate => Acetyl-CoA. ATP + Acetate + CoA <=> AMP + Diphosphate + Acetyl-CoA (R00235, EC 6.2.1.1). Catalysed by acetyl-CoA synthetase: acs (LA02_1612).

[Modules complete in this genome]
* Phosphate acetyltransferase-acetate kinase pathway, acetyl-CoA => acetate (M00579)
